Nucleotide excision repair - Klebsiella pneumoniae 30684/NJST258_2
KEGG pathway kps03420
Organism: Klebsiella pneumoniae 30684/NJST258_2 (Prokaryotes > Bacteria > Enterobacteria > Klebsiella)
The steps and any description are KEGG's general ones. This genome's genes are matched to them by orthology.
Class: Genetic Information Processing > Replication and repair

[Genes]
  KPNJ2_03403: Transcription-repair coupling factor [K03723; EC 5.6.2.4]
  KPNJ2_05144: Excinuclease ABC subunit A [K03701]
  KPNJ2_03769: Excinuclease ABC subunit B [K03702]
  KPNJ2_01969: Excinuclease ABC subunit C [K03703]
  KPNJ2_05240: DNA helicase II [K03657; EC 5.6.2.4]
  KPNJ2_05389: DNA polymerase I [K02335; EC 2.7.7.7]
  KPNJ2_00120: NAD-dependent DNA ligase [K01972; EC 6.5.1.2]
  KPNJ2_01553: NAD-dependent DNA ligase [K01972; EC 6.5.1.2]
